One subsystem of AGORA2 Escherichia coli KTE39, a genome-scale metabolic model of Escherichia coli KTE39, version 2.01: 17 reactions and 29 genes.

1. 5aizc decarboxylase, EC 4.1.1.21
   5-amino-1-(5-phospho-D-ribosyl)imidazole-4-carboxylate + H+ → 5-amino-1-(5-phospho-D-ribosyl)imidazole + CO2  (cytosol)
   Genes: (WG9_RS18815 and WG9_RS18810) or WG9_RS18815 or WG9_RS18810
   MetaNetX MNXR81638

2. 5-Hydroxyisourate amidohydrolase
   5-Hydroxyisourate + H2O ⇌ 5-Hydroxy-2-oxo-4-ureido-2,5-dihydro-1H-imidazole-5-carboxylate + H+  (cytosol)
   Genes: WG9_RS16020 or WP_000126520.1

3. Adenosine Deaminase, EC 3.5.4.4
   Adenosine + H2O + H+ → Inosine + Ammonium  (cytosol)
   Genes: WP_000567511.1 or WG9_RS12725
   Rhea 24411; KEGG R01560; MetaNetX MNXR95432

4. Purine-Nucleoside Phosphorylase (Inosine), EC 2.4.2.1, 2.4.2.15
   Inosine + phosphate ⇌ Hypoxanthine + alpha-D-Ribose 1-phosphate  (cytosol)
   Genes: WG9_RS22075 or WG9_RS08970 or (WP_000283878.1 or WP_000224879.1)
   Rhea 27649; KEGG R01863; MetaNetX MNXR103347

5. Purine-Nucleoside Phosphorylase (Deoxyinosine), EC 2.4.2.1, 2.4.2.4
   Deoxyinosine + phosphate ⇌ 2-Deoxy-D-ribose 1-phosphate + Hypoxanthine  (cytosol)
   Genes: WG9_RS22075 or WG9_RS08970 or (WP_000283878.1 or WP_000224879.1)
   Rhea 27753; KEGG R02748; MetaNetX MNXR103348

6. Purine-Nucleoside Phosphorylase (Deoxyadenosine), EC 2.4.2.1
   2-deoxyadenosine + phosphate ⇌ 2-Deoxy-D-ribose 1-phosphate + Adenine  (cytosol)
   Genes: WG9_RS22075 or WG9_RS08970 or (WP_000283878.1 or WP_000224879.1)
   Rhea 27745; KEGG R02557; MetaNetX MNXR103344

7. Purine-Nucleoside Phosphorylase (Deoxyguanosine), EC 2.4.2.1, 2.4.2.4
   Deoxyguanosine + phosphate ⇌ 2-Deoxy-D-ribose 1-phosphate + Guanine  (cytosol)
   Genes: WG9_RS22075 or WG9_RS08970 or (WP_000283878.1 or WP_000224879.1)
   Rhea 27741; KEGG R01969; MetaNetX MNXR103346

8. Guanine Deaminase, EC 3.5.4.3
   Guanine + H2O + H+ → Ammonium + Xanthine  (cytosol)
   Genes: (WP_000012245.1 or WG9_RS06910) or (WP_000567511.1 or WG9_RS12725)
   Rhea 14668; KEGG R01676; MetaNetX MNXR100464

9. Xanthine phosphoribosyltransferase, reversible, EC 2.4.2.22, 2.4.2.8
   Diphosphate + Xanthosine 5-phosphate ⇌ 5-Phospho-alpha-D-ribose 1-diphosphate + Xanthine  (cytosol)
   Genes: WG9_RS21350 or WG9_RS20005 or WP_001291991.1
   MetaNetX MNXR70076

10. Xanthine:NAD+ Oxidoreductase, EC 1.17.1.4
   H2O + NAD+ + Xanthine → H+ + NADH + Urate  (cytosol)
   Genes: WG9_RS06995 and WG9_RS06985 and WG9_RS06990
   MetaNetX MNXR5348

11. Purine-Nucleoside Phosphorylase (Guanosine), EC 2.4.2.1, 2.4.2.15
   Guanosine + phosphate ⇌ Guanine + alpha-D-Ribose 1-phosphate  (cytosol)
   Genes: WG9_RS22075 or WG9_RS08970 or (WP_000224879.1 or WP_000283878.1)
   Rhea 13236; KEGG R02147; MetaNetX MNXR103345

12. Purine nucleoside:orthophosphate ribosyltransferase
   Nebularine + phosphate ⇌ Purine + alpha-D-Ribose 1-phosphate  (cytosol)
   Genes: WP_000224879.1 or WP_000283878.1

13. adenosine hydrolase, EC 3.2.2.8
   Adenosine + H2O → Adenine + D-ribose  (cytosol)
   Genes: WG9_RS21845 or WG9_RS10095 or WG9_RS21840
   MetaNetX MNXR68287

14. allantoinase, EC 3.5.2.5
   Allantoin + H2O → allantoate + H+  (cytosol)
   Genes: WG9_RS18865
   MetaNetX MNXR81659

15. 5-Nucleotidase (IMP), EC 3.1.3.5, 3.1.3.99
   H2O + IMP → Inosine + phosphate  (cytosol)
   Genes: WG9_RS00835 or WG9_RS00820 or WG9_RS18995 or WG9_RS00830
   Rhea 27721; KEGG R01126; MetaNetX MNXR102030

16. ureidoglycolate dehydrogenase, EC 1.1.1.154
   NAD+ + (-)-Ureidoglycolate → H+ + NADH + Oxalureate  (cytosol)
   Genes: (WG9_RS18840 or WP_000703882.1 or WP_000214542.1) or (WP_000703882.1 or WG9_RS18840 or WP_000214542.1)
   MetaNetX MNXR5296

17. (S)-urdglyc[c]:nad[c]P+ oxidoreductase, EC 1.1.1.154
   NADP+ + (-)-Ureidoglycolate ⇌ H+ + NADPH + Oxalureate  (cytosol)
   Genes: (WP_000214542.1 or WG9_RS18840 or WP_000703882.1) or (WG9_RS18840 or WP_000703882.1 or WP_000214542.1)
   MetaNetX MNXR6856

Genes: WG9_RS18815, WG9_RS18810, WG9_RS16020, WP_000126520.1, WP_000567511.1, WG9_RS12725, WG9_RS21845, WG9_RS10095, WG9_RS21840, WG9_RS18865, WP_000012245.1, WG9_RS06910, WG9_RS00835, WG9_RS00820, WG9_RS18995, WG9_RS00830, WP_000224879.1, WP_000283878.1, WG9_RS22075, WG9_RS08970, WG9_RS18840, WP_000703882.1, WP_000214542.1, WG9_RS21350, WG9_RS20005, WP_001291991.1, WG9_RS06995, WG9_RS06985, WG9_RS06990

Subsystem: Purine catabolism